A KEGG organism pathway
Organism: Escherichia coli O83:H1 NRG 857C (AIEC) (Prokaryotes > Bacteria > Enterobacteria > Escherichia)
Genes are placed on KEGG's reference pathway by orthology. The organism may not use every step.

Genes:
  NRG857_08110: 7-alpha-hydroxysteroid dehydrogenase [K00076; EC 1.1.1.159]

This pathway is Secondary bile acid biosynthesis - Escherichia coli O83:H1 NRG 857C (AIEC).
KEGG pathway eln00121
Class: Metabolism > Lipid metabolism
